One subsystem of GCA_003086375-draft (mjrimon/Sulfolobus-panGEM), a genome-scale metabolic model of an organism or community that the file does not name: 3 reactions and 2 genes.

reaction | equation | compartment | EC | gene rule | PMID
L-Tryptophan:2-oxoglutarate aminotransferase | 2-Oxoglutarate + L-Tryptophan <=> L-Glutamate + Indolepyruvate | cytosol | 2.6.1.1, 2.6.1.57, 2.6.1.27 | PVU69375.1 | -
L-Phenylalanine:2-oxoglutarate aminotransferase | 2-Oxoglutarate + L-Phenylalanine <=> L-Glutamate + Phenylpyruvate | cytosol | 2.6.1.1, 2.6.1.57, 2.6.1.27 | PVU69375.1 or PVU70880.1 | -
5-Hydroxy-L-tryptophan:2-oxoglutarate aminotransferase | 2-Oxoglutarate + 5-Hydroxy-L-tryptophan <=> L-Glutamate + 5-Hydroxyindolepyruvate | cytosol | 2.6.1.1, 2.6.1.57, 2.6.1.27 | PVU69375.1 | -

Subsystem: L-phenylalanine biosynthesis I